Cardiolipin Biosynthesis CL(12:0/18:2(9Z,11Z)/18:2(9Z,11Z)/i-19:0) (SMP0265638)

Organism: Mus musculus
Category: Metabolite Pathway / Metabolic

Description:
Cardiolipin (CL) is an important component of the inner mitochondrial membrane where it constitutes about 20% of the total lipid composition. It is essential for the optimal function of numerous enzymes that are involved in mitochondrial energy metabolism (Wikipedia). Cardiolipin biosynthesis occurs mainly in the mitochondria, but there also exists an alternative synthesis route for CDP-diacylglycerol that takes place in the endoplasmic reticulum. This second route may supplement this pathway. All membrane-localized enzymes are coloured dark green in the image. First, dihydroxyacetone phosphate (or glycerone phosphate) from glycolysis is used by the cytosolic enzyme glycerol-3-phosphate dehydrogenase [NAD(+)] to synthesize sn-glycerol 3-phosphate. Second, the mitochondrial outer membrane enzyme glycerol-3-phosphate acyltransferase esterifies an acyl-group to the sn-1 position of sn-glycerol 3-phosphate to form 1-acyl-sn-glycerol 3-phosphate (lysophosphatidic acid or LPA). Third, the enzyme 1-acyl-sn-glycerol-3-phosphate acyltransferase converts LPA into phosphatidic acid (PA or 1,2-diacyl-sn-glycerol 3-phosphate) by esterifying an acyl-group to the sn-2 position of the glycerol backbone. PA is then transferred to the inner mitochondrial membrane to continue cardiolipin synthesis. Fourth, magnesium-dependent phosphatidate cytidylyltransferase catalyzes the conversion of PA into CDP-diacylglycerol. Fifth, CDP-diacylglycerol--glycerol-3-phosphate 3-phosphatidyltransferase synthesizes phosphatidylglycerophosphate (PGP). Sixth, phosphatidylglycerophosphatase and protein-tyrosine phosphatase dephosphorylates PGP to form phosphatidylglycerol (PG). Last, cardiolipin synthase catalyzes the synthesis of cardiolipin by transferring a phosphatidyl group from a second CDP-diacylglycerol to PG. It requires a divalent metal cation cofactor.

References:
PMID 3027100, PMID 3755721, PMID 3015943, PMID 1721057, PMID 16682971, PMID 16141072